Degradation of aromatic compounds - Rugosibacter aromaticivorans
KEGG pathway rbu01220
Organism: Rugosibacter aromaticivorans (Prokaryotes > Bacteria > Betaproteobacteria > Rugosibacter)
Projected from a reference pathway through KEGG orthologs, so not all of it need apply to this organism.
Class: Pathway map

Catechol meta-cleavage, catechol => acetyl-CoA / 4-methylcatechol => propanoyl-CoA (module M00569, complete in this genome)
1) Catechol => 2-Hydroxymuconate semialdehyde. Catechol + Oxygen <=> 2-Hydroxymuconate semialdehyde (R00816, EC 1.13.11.2). Catalysed by catechol 2,3-dioxygenase: PG1C_04305, PG1C_06350, PG1C_06360, PG1C_11320.
2) 2-Hydroxymuconate semialdehyde => 2-Hydroxymuconate. 2-Hydroxymuconate semialdehyde + NAD+ + H2O <=> 2-Hydroxymuconate + NADH + H+ (R02762, EC 1.2.1.85). Catalysed by aminomuconate-semialdehyde/2-hydroxymuconate-6-semialdehyde dehydrogenase: PG1C_09710.
3) 2-Hydroxymuconate <=> gamma-Oxalocrotonate (R03966, EC 5.3.2.6). Catalysed by 4-oxalocrotonate tautomerase: PG1C_14080.
4) gamma-Oxalocrotonate => 2-Hydroxy-2,4-pentadienoate. gamma-Oxalocrotonate <=> 2-Hydroxy-2,4-pentadienoate + CO2 (R02602, EC 4.1.1.77). Catalysed by 2-oxo-3-hexenedioate decarboxylase: PG1C_09715, PG1C_14085.
- Alternative to steps 2-4: 2-Hydroxymuconate semialdehyde => 2-Hydroxy-2,4-pentadienoate. 2-Hydroxy-2,4-pentadienoate + Formate <=> 2-Hydroxymuconate semialdehyde + H2O (R02604, EC 3.7.1.9). Catalysed by 2-hydroxymuconate-semialdehyde hydrolase: PG1C_08185, PG1C_11270.
5) 2-Hydroxy-2,4-pentadienoate => 4-Hydroxy-2-oxopentanoate. 2-Hydroxy-2,4-pentadienoate + H2O <=> 4-Hydroxy-2-oxopentanoate (R02601, EC 4.2.1.80). Catalysed by 2-oxopent-4-enoate/cis-2-oxohex-4-enoate hydratase: PG1C_14105.
6) 4-Hydroxy-2-oxopentanoate => Pyruvate + Acetaldehyde. Acetaldehyde + Pyruvate <=> 4-Hydroxy-2-oxopentanoate (R00750, EC 4.1.3.39). Catalysed by 4-hydroxy-2-oxovalerate/4-hydroxy-2-oxohexanoate aldolase: PG1C_14090.
7) Acetaldehyde => Acetyl-CoA. Acetaldehyde + CoA + NAD+ <=> Acetyl-CoA + NADH + H+ (R00228, EC 1.2.1.10). Catalysed by acetaldehyde/propanal dehydrogenase: PG1C_14095.
8) New starting compound: 4-Methylcatechol => 2-Hydroxy-5-methyl-cis,cis-muconic semialdehyde. 4-Methylcatechol + Oxygen <=> 2-Hydroxy-5-methyl-cis,cis-muconic semialdehyde (R05295, EC 1.13.11.2). Catalysed by catechol 2,3-dioxygenase: PG1C_04305, PG1C_06350, PG1C_06360, PG1C_11320.
9) 2-Hydroxy-5-methyl-cis,cis-muconic semialdehyde => 2-Hydroxy-5-methyl-cis,cis-muconate. 2-Hydroxy-5-methyl-cis,cis-muconic semialdehyde + NAD+ + H2O <=> 2-Hydroxy-5-methyl-cis,cis-muconate + NADH + H+ (R05353, EC 1.2.1.85). Catalysed by aminomuconate-semialdehyde/2-hydroxymuconate-6-semialdehyde dehydrogenase: PG1C_09710.
10) 2-Hydroxy-5-methyl-cis,cis-muconate <=> 2-Oxo-5-methyl-cis-muconate (R05389, EC 5.3.2.6). Catalysed by 4-oxalocrotonate tautomerase: PG1C_14080.
11) 2-Oxo-5-methyl-cis-muconate => 2-Hydroxy-cis-hex-2,4-dienoate. 2-Oxo-5-methyl-cis-muconate <=> 2-Hydroxy-cis-hex-2,4-dienoate + CO2 (R05374, EC 4.1.1.77). Catalysed by 2-oxo-3-hexenedioate decarboxylase: PG1C_09715, PG1C_14085.
- Alternative to steps 9-11: 2-Hydroxy-5-methyl-cis,cis-muconic semialdehyde => 2-Hydroxy-cis-hex-2,4-dienoate. 2-Hydroxy-5-methyl-cis,cis-muconic semialdehyde + H2O <=> Formate + 2-Hydroxy-cis-hex-2,4-dienoate (R05865, EC 3.7.1.9). Catalysed by 2-hydroxymuconate-semialdehyde hydrolase: PG1C_08185, PG1C_11270.
12) 2-Hydroxy-cis-hex-2,4-dienoate => 4-Hydroxy-2-oxohexanoic acid. 2-Hydroxy-cis-hex-2,4-dienoate + H2O <=> 4-Hydroxy-2-oxohexanoic acid (R05864, EC 4.2.1.132). Catalysed by 2-oxopent-4-enoate/cis-2-oxohex-4-enoate hydratase: PG1C_14105.
13) 4-Hydroxy-2-oxohexanoic acid => Pyruvate + Propanal. Propanal + Pyruvate <=> 4-Hydroxy-2-oxohexanoic acid (R05298, EC 4.1.3.43). Catalysed by 4-hydroxy-2-oxovalerate/4-hydroxy-2-oxohexanoate aldolase: PG1C_14090.
14) Propanal => Propanoyl-CoA. Propanal + NAD+ + CoA <=> Propanoyl-CoA + NADH + H+ (R09097, EC 1.2.1.87). Catalysed by acetaldehyde/propanal dehydrogenase: PG1C_14095.

Benzoate degradation, benzoate => catechol / methylbenzoate => methylcatechol (module M00551, complete in this genome)
1) Benzoate => (1R,6S)-1,6-Dihydroxycyclohexa-2,4-diene-1-carboxylate. Benzoate + NADH + H+ + Oxygen <=> (1R,6S)-1,6-Dihydroxycyclohexa-2,4-diene-1-carboxylate + NAD+ (R05621, EC 1.14.12.10). Catalysed by benzoate/toluate 1,2-dioxygenase subunit alpha: PG1C_04385, PG1C_05650, PG1C_11580; benzoate/toluate 1,2-dioxygenase subunit beta: PG1C_04390, PG1C_05655, PG1C_06450, PG1C_11585; benzoate/toluate 1,2-dioxygenase reductase component: PG1C_02970.
2) (1R,6S)-1,6-Dihydroxycyclohexa-2,4-diene-1-carboxylate => Catechol. (1R,6S)-1,6-Dihydroxycyclohexa-2,4-diene-1-carboxylate + NAD+ <=> Catechol + NADH + CO2 + H+ (R00813, EC 1.3.1.25). Catalysed by dihydroxycyclohexadiene carboxylate dehydrogenase: PG1C_04535.
3) New starting compound: Toluate => cis-1,2-Dihydroxy-4-methylcyclohexa-3,5-diene-1-carboxylate. Toluate + Oxygen + NADH + H+ <=> cis-1,2-Dihydroxy-4-methylcyclohexa-3,5-diene-1-carboxylate + NAD+ (R05290, EC 1.14.12.-). Catalysed by benzoate/toluate 1,2-dioxygenase subunit alpha: PG1C_04385, PG1C_05650, PG1C_11580; benzoate/toluate 1,2-dioxygenase subunit beta: PG1C_04390, PG1C_05655, PG1C_06450, PG1C_11585; benzoate/toluate 1,2-dioxygenase reductase component: PG1C_02970.
4) cis-1,2-Dihydroxy-4-methylcyclohexa-3,5-diene-1-carboxylate => 4-Methylcatechol. cis-1,2-Dihydroxy-4-methylcyclohexa-3,5-diene-1-carboxylate + NAD+ <=> 4-Methylcatechol + CO2 + NADH + H+ (R05292, EC 1.3.1.67). Catalysed by dihydroxycyclohexadiene carboxylate dehydrogenase: PG1C_04535.
5) New starting compound: o-Toluate => 1,2-Dihydroxy-6-methylcyclohexa-3,5-dienecarboxylate. o-Toluate + Oxygen + NADH + H+ <=> 1,2-Dihydroxy-6-methylcyclohexa-3,5-dienecarboxylate + NAD+ (R05428, EC 1.14.12.-). Catalysed by benzoate/toluate 1,2-dioxygenase subunit alpha: PG1C_04385, PG1C_05650, PG1C_11580; benzoate/toluate 1,2-dioxygenase subunit beta: PG1C_04390, PG1C_05655, PG1C_06450, PG1C_11585; benzoate/toluate 1,2-dioxygenase reductase component: PG1C_02970.
6) 1,2-Dihydroxy-6-methylcyclohexa-3,5-dienecarboxylate => 2,3-Dihydroxytoluene. 1,2-Dihydroxy-6-methylcyclohexa-3,5-dienecarboxylate + NAD+ <=> 2,3-Dihydroxytoluene + NADH + CO2 + H+ (R05314, EC 1.3.1.68). Catalysed by dihydroxycyclohexadiene carboxylate dehydrogenase: PG1C_04535.
7) New starting compound: m-Methylbenzoate => 1,6-Dihydroxy-5-methylcyclohexa-2,4-dienecarboxylate. m-Methylbenzoate + NADH + Oxygen + H+ <=> 1,6-Dihydroxy-5-methylcyclohexa-2,4-dienecarboxylate + NAD+ (R05665, EC 1.14.12.-). Catalysed by benzoate/toluate 1,2-dioxygenase subunit alpha: PG1C_04385, PG1C_05650, PG1C_11580; benzoate/toluate 1,2-dioxygenase subunit beta: PG1C_04390, PG1C_05655, PG1C_06450, PG1C_11585; benzoate/toluate 1,2-dioxygenase reductase component: PG1C_02970.
8) 1,6-Dihydroxy-5-methylcyclohexa-2,4-dienecarboxylate => 2,3-Dihydroxytoluene. 1,6-Dihydroxy-5-methylcyclohexa-2,4-dienecarboxylate + NAD+ <=> 2,3-Dihydroxytoluene + CO2 + NADH + H+ (R05309, EC 1.3.1.-). Catalysed by dihydroxycyclohexadiene carboxylate dehydrogenase: PG1C_04535.

Carbazole degradation, carbazole => 2-oxopent-4-enoate + anthranilate (module M00544, complete in this genome)
1) Carbazole => 2'-Aminobiphenyl-2,3-diol. Carbazole + Oxygen + NADH + H+ <=> 2'-Aminobiphenyl-2,3-diol + NAD+ (R05414, EC 1.14.12.22). Catalysed by carbazole 1,9a-dioxygenase: PG1C_11575; carbazole 1,9a-dioxygenase ferredoxin component: PG1C_11605. Alternatively: Carbazole + NADPH + H+ + Oxygen <=> 2'-Aminobiphenyl-2,3-diol + NADP+ (R09512, EC 1.14.12.22). Catalysed by carbazole 1,9a-dioxygenase: PG1C_11575; carbazole 1,9a-dioxygenase ferredoxin component: PG1C_11605.
2) 2'-Aminobiphenyl-2,3-diol => 2-Hydroxy-6-oxo-(2'-aminophenyl)-hexa-2,4-dienoate. 2'-Aminobiphenyl-2,3-diol + Oxygen <=> 2-Hydroxy-6-oxo-(2'-aminophenyl)-hexa-2,4-dienoate (R05415, EC 1.13.11.-). Catalysed by 2'-aminobiphenyl-2,3-diol 1,2-dioxygenase, small subunit: PG1C_11595; 2'-aminobiphenyl-2,3-diol 1,2-dioxygenase, large subunit: PG1C_11600.
3) 2-Hydroxy-6-oxo-(2'-aminophenyl)-hexa-2,4-dienoate => 2-Hydroxy-2,4-pentadienoate + Anthranilate. 2-Hydroxy-6-oxo-(2'-aminophenyl)-hexa-2,4-dienoate + H2O <=> 2-Hydroxy-2,4-pentadienoate + Anthranilate (R05365, EC 3.7.1.13). Catalysed by 2-hydroxy-6-oxo-6-(2'-aminophenyl)hexa-2,4-dienoate hydrolase: PG1C_11590.

Further reactions
- cis-3-(3-Carboxyethenyl)-3,5-cyclohexadiene-1,2-diol => trans-2,3-Dihydroxycinnamate. cis-3-(3-Carboxyethenyl)-3,5-cyclohexadiene-1,2-diol + NAD+ <=> trans-2,3-Dihydroxycinnamate + NADH + H+ (R06785, EC 1.3.1.87). Catalysed by 2,3-dihydroxy-2,3-dihydrophenylpropionate dehydrogenase: PG1C_04295.
- 2-Hydroxy-6-ketononatrienedioate => 2-Hydroxy-2,4-pentadienoate. 2-Hydroxy-6-ketononatrienedioate + H2O <=> 2-Hydroxy-2,4-pentadienoate + Fumarate (R06789, EC 3.7.1.14). Catalysed by 2-hydroxy-6-oxonona-2,4-dienedioate hydrolase: PG1C_04475.
- Biphenyl-2,3-diol => 2-Hydroxy-6-oxo-6-phenylhexa-2,4-dienoate. Biphenyl-2,3-diol + Oxygen <=> 2-Hydroxy-6-oxo-6-phenylhexa-2,4-dienoate (R03462, EC 1.13.11.39). Catalysed by biphenyl-2,3-diol 1,2-dioxygenase: PG1C_07515.
- 2,3-Dihydroxy-4'-chlorobiphenyl => 2-Hydroxy-6-oxo-6-(4'-chlorophenyl)-hexa-2,4-dienoate. 2,3-Dihydroxy-4'-chlorobiphenyl + Oxygen <=> 2-Hydroxy-6-oxo-6-(4'-chlorophenyl)-hexa-2,4-dienoate (R05245, EC 1.13.11.39). Catalysed by biphenyl-2,3-diol 1,2-dioxygenase: PG1C_07515.
- Naphthalene => cis-1,2-Dihydronaphthalene-1,2-diol. Naphthalene + Oxygen + NADH + H+ <=> cis-1,2-Dihydronaphthalene-1,2-diol + NAD+ (R02968, EC 1.14.12.12). Catalysed by naphthalene 1,2-dioxygenase subunit alpha: PG1C_04275, PG1C_06465.
- 2-Hydroxychromene-2-carboxylate => trans-o-Hydroxybenzylidenepyruvate. trans-o-Hydroxybenzylidenepyruvate <=> 2-Hydroxychromene-2-carboxylate (R05137, EC 5.99.1.4). Catalysed by 2-hydroxychromene-2-carboxylate isomerase: PG1C_04270.
- trans-o-Hydroxybenzylidenepyruvate => Salicylaldehyde. Salicylaldehyde + Pyruvate <=> trans-o-Hydroxybenzylidenepyruvate + H2O (R05136, EC 4.1.2.45). Catalysed by trans-o-hydroxybenzylidenepyruvate hydratase-aldolase: PG1C_04265, PG1C_08125.
- Toluene => Benzyl alcohol. Benzyl alcohol + 2 Oxidized ferredoxin + H2O <=> Toluene + Oxygen + 2 Reduced ferredoxin + 2 H+ (R02550, EC 1.14.13.-). Catalysed by toluene monooxygenase system protein A: PG1C_06390, PG1C_06880; toluene monooxygenase system protein B: PG1C_06395, PG1C_06875; toluene monooxygenase system ferredoxin subunit: PG1C_06400, PG1C_06870; toluene monooxygenase system protein D: PG1C_06405, PG1C_06865; toluene monooxygenase system protein E: PG1C_06410, PG1C_06860; toluene monooxygenase electron transfer component: PG1C_04260.
- Benzene => Phenol. Benzene + Oxygen + NADH + H+ <=> Phenol + NAD+ + H2O (R10042, EC 1.14.13.244). Catalysed by phenol/toluene 2-monooxygenase (NADH) P3/A3: PG1C_06895; phenol/toluene 2-monooxygenase (NADH) P1/A1: PG1C_06905; phenol/toluene 2-monooxygenase (NADH) P2/A2: PG1C_06900; phenol/toluene 2-monooxygenase (NADH) P4/A4: PG1C_06890; phenol/toluene 2-monooxygenase (NADH) P5/A5: PG1C_06885.
- Phenol => Catechol. Phenol + Oxygen + NADH + H+ <=> Catechol + NAD+ + H2O (R10043, EC 1.14.13.244). Catalysed by phenol/toluene 2-monooxygenase (NADH) P3/A3: PG1C_06895; phenol/toluene 2-monooxygenase (NADH) P1/A1: PG1C_06905; phenol/toluene 2-monooxygenase (NADH) P2/A2: PG1C_06900; phenol/toluene 2-monooxygenase (NADH) P4/A4: PG1C_06890; phenol/toluene 2-monooxygenase (NADH) P5/A5: PG1C_06885.
- 2-Hydroxycyclohexane-1-carbonyl-CoA => 2-Oxocyclohexane-1-carbonyl-CoA. 2-Hydroxycyclohexane-1-carbonyl-CoA + NAD+ <=> 2-Oxocyclohexane-1-carbonyl-CoA + NADH + H+ (R05582, EC 1.1.1.-). Catalysed by 2-hydroxycyclohexanecarboxyl-CoA dehydrogenase: PG1C_01020.
- 2-Oxocyclohexane-1-carbonyl-CoA => Pimeloyl-CoA. 2-Oxocyclohexane-1-carbonyl-CoA + H2O <=> Pimeloyl-CoA (R05592, EC 3.1.2.-). Catalysed by 2-ketocyclohexanecarboxyl-CoA hydrolase: PG1C_02165.
- Succinate + 2-Hydroxy-2,4-pentadienoate => 2-Hydroxy-6-oxonona-2,4-diene-1,9-dioate. 2-Hydroxy-2,4-pentadienoate + Succinate <=> 2-Hydroxy-6-oxonona-2,4-diene-1,9-dioate + H2O (R02603, EC 3.7.1.14). Catalysed by 2-hydroxy-6-oxonona-2,4-dienedioate hydrolase: PG1C_04475.
- Toluate => cis-1,2-Dihydroxy-4-methylcyclohexa-3,5-diene-1-carboxylate. Toluate + Oxygen + NADPH + H+ <=> cis-1,2-Dihydroxy-4-methylcyclohexa-3,5-diene-1-carboxylate + NADP+ (R05291, EC 1.14.12.-). Catalysed by benzoate/toluate 1,2-dioxygenase subunit alpha: PG1C_04385, PG1C_05650, PG1C_11580; benzoate/toluate 1,2-dioxygenase subunit beta: PG1C_04390, PG1C_05655, PG1C_06450, PG1C_11585; benzoate/toluate 1,2-dioxygenase reductase component: PG1C_02970.
- cis-1,2-Dihydroxy-4-methylcyclohexa-3,5-diene-1-carboxylate => 4-Methylcatechol. cis-1,2-Dihydroxy-4-methylcyclohexa-3,5-diene-1-carboxylate + NADP+ <=> 4-Methylcatechol + CO2 + NADPH + H+ (R05293, EC 1.3.1.67). Catalysed by dihydroxycyclohexadiene carboxylate dehydrogenase: PG1C_04535.
- Benzoate => (1R,6S)-1,6-Dihydroxycyclohexa-2,4-diene-1-carboxylate. Benzoate + NADPH + H+ + Oxygen <=> (1R,6S)-1,6-Dihydroxycyclohexa-2,4-diene-1-carboxylate + NADP+ (R05622, EC 1.14.12.10). Catalysed by benzoate/toluate 1,2-dioxygenase subunit alpha: PG1C_04385, PG1C_05650, PG1C_11580; benzoate/toluate 1,2-dioxygenase subunit beta: PG1C_04390, PG1C_05655, PG1C_06450, PG1C_11585; benzoate/toluate 1,2-dioxygenase reductase component: PG1C_02970.
- 2,3-Dihydroxytoluene => 2-Hydroxy-6-keto-2,4-heptadienoate. 2,3-Dihydroxytoluene + Oxygen <=> 2-Hydroxy-6-keto-2,4-heptadienoate (R04089, EC 1.13.11.2). Catalysed by catechol 2,3-dioxygenase: PG1C_04305, PG1C_06350, PG1C_06360, PG1C_11320.
- Toluene => o-Cresol. Toluene + Oxygen + NADH + H+ <=> o-Cresol + NAD+ + H2O (R03560, EC 1.14.13.243). Catalysed by phenol/toluene 2-monooxygenase (NADH) P3/A3: PG1C_06895; phenol/toluene 2-monooxygenase (NADH) P1/A1: PG1C_06905; phenol/toluene 2-monooxygenase (NADH) P2/A2: PG1C_06900; phenol/toluene 2-monooxygenase (NADH) P4/A4: PG1C_06890; phenol/toluene 2-monooxygenase (NADH) P5/A5: PG1C_06885.
- o-Cresol => 2,3-Dihydroxytoluene. o-Cresol + Oxygen + NADH + H+ <=> 2,3-Dihydroxytoluene + NAD+ + H2O (R03608, EC 1.14.13.243). Catalysed by phenol/toluene 2-monooxygenase (NADH) P3/A3: PG1C_06895; phenol/toluene 2-monooxygenase (NADH) P1/A1: PG1C_06905; phenol/toluene 2-monooxygenase (NADH) P2/A2: PG1C_06900; phenol/toluene 2-monooxygenase (NADH) P4/A4: PG1C_06890; phenol/toluene 2-monooxygenase (NADH) P5/A5: PG1C_06885.
- Toluene => 3-Cresol. Toluene + Oxygen + NADPH + H+ <=> 3-Cresol + NADP+ + H2O (R03562, EC 1.14.13.-). Catalysed by toluene monooxygenase system protein A: PG1C_06390, PG1C_06880; toluene monooxygenase system protein B: PG1C_06395, PG1C_06875; toluene monooxygenase system ferredoxin subunit: PG1C_06400, PG1C_06870; toluene monooxygenase system protein D: PG1C_06405, PG1C_06865; toluene monooxygenase system protein E: PG1C_06410, PG1C_06860; toluene monooxygenase electron transfer component: PG1C_04260.
- Toluene => 4-Cresol. Toluene + NADH + H+ + Oxygen <=> 4-Cresol + NAD+ + H2O (R05666, EC 1.14.13.236). Catalysed by toluene monooxygenase system protein A: PG1C_06390, PG1C_06880; toluene monooxygenase system protein B: PG1C_06395, PG1C_06875; toluene monooxygenase system ferredoxin subunit: PG1C_06400, PG1C_06870; toluene monooxygenase system protein D: PG1C_06405, PG1C_06865; toluene monooxygenase system protein E: PG1C_06410, PG1C_06860; toluene monooxygenase electron transfer component: PG1C_04260.
- Phenol => 4-Hydroxybenzoate. 4-Hydroxybenzoate <=> Phenol + CO2 (R01238, EC 4.1.1.61). Catalysed by vanillate/4-hydroxybenzoate decarboxylase subunit C: PG1C_11245; vanillate/4-hydroxybenzoate decarboxylase subunit D: PG1C_11240.
- 4-Hydroxyphenylacetate => 3,4-Dihydroxyphenylacetate. 4-Hydroxyphenylacetate + Oxygen + NADH + H+ <=> 3,4-Dihydroxyphenylacetate + NAD+ + H2O (R02698, EC 1.14.14.9). Catalysed by 4-hydroxyphenylacetate 3-monooxygenase: PG1C_06920.
- 3-Vinylcatechol => 2-Hydroxy-6-oxoocta-2,4,7-trienoate. 3-Vinylcatechol + Oxygen <=> 2-Hydroxy-6-oxoocta-2,4,7-trienoate (R05404, EC 1.13.11.2). Catalysed by catechol 2,3-dioxygenase: PG1C_04305, PG1C_06350, PG1C_06360, PG1C_11320.
- 2-Hydroxy-6-oxoocta-2,4,7-trienoate => Acrylic acid + 2-Hydroxy-2,4-pentadienoate. 2-Hydroxy-6-oxoocta-2,4,7-trienoate + H2O <=> 2-Hydroxy-2,4-pentadienoate + Acrylic acid (R05362, EC 3.7.1.9). Catalysed by 2-hydroxymuconate-semialdehyde hydrolase: PG1C_08185, PG1C_11270.
- Dibenzofuran => 2,2',3-Trihydroxybiphenyl. Dibenzofuran + Oxygen + NADH + H+ <=> 2,2',3-Trihydroxybiphenyl + NAD+ (R05434, EC 1.14.12.-). Catalysed by dibenzofuran dioxygenase subunit alpha: PG1C_02995; dibenzofuran dioxygenase subunit beta: PG1C_02990.
- Dibenzo-p-dioxin => 2,2',3-Trihydroxydiphenylether. Dibenzo-p-dioxin + Oxygen + NADH + H+ <=> 2,2',3-Trihydroxydiphenylether + NAD+ (R05439, EC 1.14.12.-). Catalysed by dibenzofuran dioxygenase subunit alpha: PG1C_02995; dibenzofuran dioxygenase subunit beta: PG1C_02990.
- Ethylbenzene => cis-1,2-Dihydro-3-ethylcatechol. Ethylbenzene + Oxygen + NADH + H+ <=> cis-1,2-Dihydro-3-ethylcatechol + NAD+ (R05440, EC 1.14.12.-). Catalysed by ethylbenzene dioxygenase subunit alpha: PG1C_02395, PG1C_06550; ethylbenzene dioxygenase subunit beta: PG1C_02390, PG1C_04545, PG1C_06420, PG1C_06555.
- 1,1-Dichloro-2-(dihydroxy-4'-chlorophenyl)-2-(4'-chlorophenyl)ethylene => 6-Oxo-2-hydroxy-7-(4'-chlorophenyl)-3,8,8-trichloroocta-2E,4E,7E-trienoate. 1,1-Dichloro-2-(dihydroxy-4'-chlorophenyl)-2-(4'-chlorophenyl)ethylene + Oxygen <=> 6-Oxo-2-hydroxy-7-(4'-chlorophenyl)-3,8,8-trichloroocta-2E,4E,7E-trienoate (R05256, EC 1.13.11.-). Catalysed by biphenyl-2,3-diol 1,2-dioxygenase: PG1C_07515.
- cis-3-(Carboxy-ethyl)-3,5-cyclo-hexadiene-1,2-diol => 3-(2,3-Dihydroxyphenyl)propanoate. cis-3-(Carboxy-ethyl)-3,5-cyclo-hexadiene-1,2-diol + NAD+ <=> 3-(2,3-Dihydroxyphenyl)propanoate + NADH + H+ (R06784, EC 1.3.1.87). Catalysed by 2,3-dihydroxy-2,3-dihydrophenylpropionate dehydrogenase: PG1C_04295.
- 1-Methylnaphthalene => cis-1,2-Dihydroxy-1,2-dihydro-8-methylnaphthalene. 1-Methylnaphthalene + Oxygen + NADH + H+ <=> cis-1,2-Dihydroxy-1,2-dihydro-8-methylnaphthalene + NAD+ (R06909, EC 1.14.12.12). Catalysed by naphthalene 1,2-dioxygenase subunit alpha: PG1C_04275, PG1C_06465.
- 1-Hydroxymethylnaphthalene => 1-Naphthaldehyde. 1-Hydroxymethylnaphthalene + NAD+ <=> 1-Naphthaldehyde + NADH + H+ (R06917, EC 1.1.1.1). Catalysed by S-(hydroxymethyl)glutathione dehydrogenase / alcohol dehydrogenase: PG1C_07480.
- (2-Naphthyl)methanol => 2-Naphthaldehyde. (2-Naphthyl)methanol + NAD+ <=> 2-Naphthaldehyde + NADH + H+ (R06927, EC 1.1.1.1). Catalysed by S-(hydroxymethyl)glutathione dehydrogenase / alcohol dehydrogenase: PG1C_07480.
- Nitrobenzene => Catechol. Nitrobenzene + Oxygen + NADH + H+ <=> Catechol + Nitrite + NAD+ (R07706, EC 1.14.12.23). Catalysed by naphthalene 1,2-dioxygenase subunit alpha: PG1C_04275, PG1C_06465.
- 2-Fluorobenzoate => 6-Fluorocyclohexadiene-cis,cis-1,2-diol-1-carboxylate. 2-Fluorobenzoate + NADH + H+ + Oxygen <=> 6-Fluorocyclohexadiene-cis,cis-1,2-diol-1-carboxylate + NAD+ (R08101, EC 1.14.12.10). Catalysed by benzoate/toluate 1,2-dioxygenase subunit alpha: PG1C_04385, PG1C_05650, PG1C_11580; benzoate/toluate 1,2-dioxygenase subunit beta: PG1C_04390, PG1C_05655, PG1C_06450, PG1C_11585; benzoate/toluate 1,2-dioxygenase reductase component: PG1C_02970.
- 3-Fluorobenzoate => 5-Fluorocyclohexadiene-cis,cis-1,2-diol-1-carboxylate. 3-Fluorobenzoate + NADH + H+ + Oxygen <=> 5-Fluorocyclohexadiene-cis,cis-1,2-diol-1-carboxylate + NAD+ (R08109, EC 1.14.12.10). Catalysed by benzoate/toluate 1,2-dioxygenase subunit alpha: PG1C_04385, PG1C_05650, PG1C_11580; benzoate/toluate 1,2-dioxygenase subunit beta: PG1C_04390, PG1C_05655, PG1C_06450, PG1C_11585; benzoate/toluate 1,2-dioxygenase reductase component: PG1C_02970.
- 5-Fluorocyclohexadiene-cis,cis-1,2-diol-1-carboxylate => 4-Fluorocatechol. 5-Fluorocyclohexadiene-cis,cis-1,2-diol-1-carboxylate + NAD+ <=> 4-Fluorocatechol + NADH + CO2 + H+ (R08112, EC 1.3.1.25). Catalysed by dihydroxycyclohexadiene carboxylate dehydrogenase: PG1C_04535.
- 4-Fluorobenzoate => 4-Fluorocyclohexadiene-cis,cis-1,2-diol-1-carboxylate. 4-Fluorobenzoate + NADH + H+ + Oxygen <=> 4-Fluorocyclohexadiene-cis,cis-1,2-diol-1-carboxylate + NAD+ (R08110, EC 1.14.12.10). Catalysed by benzoate/toluate 1,2-dioxygenase subunit alpha: PG1C_04385, PG1C_05650, PG1C_11580; benzoate/toluate 1,2-dioxygenase subunit beta: PG1C_04390, PG1C_05655, PG1C_06450, PG1C_11585; benzoate/toluate 1,2-dioxygenase reductase component: PG1C_02970.
- 4-Fluorocyclohexadiene-cis,cis-1,2-diol-1-carboxylate => 4-Fluorocatechol. 4-Fluorocyclohexadiene-cis,cis-1,2-diol-1-carboxylate + NAD+ <=> 4-Fluorocatechol + NADH + CO2 + H+ (R08113, EC 1.3.1.25). Catalysed by dihydroxycyclohexadiene carboxylate dehydrogenase: PG1C_04535.
- 2,4-Dinitrotoluene => 4-Methyl-5-nitrocatechol. 2,4-Dinitrotoluene + NADH + Oxygen + H+ <=> 4-Methyl-5-nitrocatechol + NAD+ + Nitrite (R09233, EC 1.14.12.24). Catalysed by naphthalene 1,2-dioxygenase subunit alpha: PG1C_04275, PG1C_06465.

Modules complete in this genome
- Carbazole degradation, carbazole => 2-oxopent-4-enoate + anthranilate (M00544)
- Benzoate degradation, benzoate => catechol / methylbenzoate => methylcatechol (M00551)
- Catechol meta-cleavage, catechol => acetyl-CoA / 4-methylcatechol => propanoyl-CoA (M00569)
